guanosine deoxyribonucleotides de novo biosynthesis II in an organism or community that the file does not name
Subsystem of bin_013 (David-Lee86/min-com-choc), a genome-scale metabolic model of an organism or community that the file does not name. It holds 4 reactions and 5 genes.

1. GDPREDUCT-RXN
   GDP + a reduced thioredoxin → dGDP + an oxidized thioredoxin + H2O  (cytosol)
   Genes: (bin_013_contig69_22383_24479_-) or (bin_013_contig33_3_1037_-) or (bin_013_contig69_21360_22322_-)

2. ATP:nucleoside-diphosphate phosphatransferase
   ATP + dGDP → ADP + dGTP  (cytosol)
   Genes: bin_013_contig16_44889_45344_-

3. RXN0-748
   GDP + a reduced NrdH glutaredoxin-like protein → dGDP + an oxidized NrdH glutaredoxin-like protein + H2O  (cytosol)
   Genes: (bin_013_contig69_22383_24479_-) or (bin_013_contig33_3_1037_-) or (bin_013_contig69_21360_22322_-)

4. RXN0-746
   formate + GTP + H+ → dGTP + CO2 + H2O  (cytosol)
   Genes: bin_013_contig38_7309_9441_-

Genes: bin_013_contig16_44889_45344_-, bin_013_contig69_22383_24479_-, bin_013_contig33_3_1037_-, bin_013_contig69_21360_22322_-, bin_013_contig38_7309_9441_-